One subsystem of SRR9220806.asm1 (Gibbons-Lab/2021_microbiome_course_data), a genome-scale metabolic model of an organism or community that the file does not name: 13 reactions and 12 genes.
The model file names no subsystems; reactions are grouped by the subsystem or pathway that their identifiers have in BiGG, VMH, KEGG or MetaCyc, so a group may be only a fragment of its pathway.

- 3-Sulfino-L-alanine + 2-Oxoglutarate + H+ ⇌ 3-Sulfinopyruvate + L-Glutamate in the cytosol. 3-sulfino-alanine transaminase (irreversible) (EC 2.6.1.1), encoded by k141_14_59.
- Cys Gly + H2O → L-Cysteine + Glycine in the cytosol. Alanyl aminopeptidase (cys-gly) (EC 3.4.11.1, 3.4.11.2, 3.4.11.23, 3.4.13.-, 3.4.13.18), encoded by k141_12_18 or k141_16_48 or k141_16_68.
- L-Cysteine + H2O → Hydrogen sulfide + Ammonium + Pyruvate in the cytosol. Cysteine Desulfhydrase (EC 4.4.1.1, 4.4.1.28, 4.4.1.8), encoded by k141_11_4 or k141_18_361 or k141_18_413 or k141_18_583.
- O-Acetyl-L-serine + Hydrogen sulfide → Acetate + L-Cysteine + H+ in the cytosol. Cysteine synthase (EC 2.5.1.47, 2.5.1.65), encoded by k141_18_447 or k141_18_584.
- L-Cysteine ⇌ L-Alanine + Sulfur in the cytosol. Cysteine desulfurase, encoded by k141_16_48.
- 2-Oxoglutarate + L-Cysteine → L-Glutamate + Mercaptopyruvate in the cytosol. Cysteine transaminase (EC 2.6.1.1, 2.6.1.3), encoded by k141_14_59 or k141_7_46.
- O-Acetyl-L-serine + Hydrogen sulfide → Acetate + L-Cysteine + H+ in the cytosol. Cysteine synthase (EC 2.5.1.47, 2.5.1.65), encoded by k141_18_584.
- 3-Sulfino-L-alanine + 2-Oxoglutarate + H+ → 3-Sulfinopyruvate + L-Glutamate in the cytosol. ASPA2, encoded by k141_14_59.
- 3'-Phosphoadenylyl sulfate + Reduced thioredoxin → 2 H+ + Adenosine 3',5'-bisphosphate + Sulfite + Oxidized thioredoxin in the cytosol. Phosphoadenylyl-sulfate reductase (thioredoxin) (EC 1.8.4.8), encoded by k141_12_59.
- Acetyl-CoA + L-Serine ⇌ O-Acetyl-L-serine + CoA in the cytosol. Serine O-acetyltransferase (EC 2.3.1.30), no gene assigned.
- O-Acetyl-L-serine + Reduced thioredoxin + Thiosulfate → Acetate + L-Cysteine + H+ + Sulfite + Oxidized thioredoxin in the cytosol. Cysteine synthase  Thiosulfate (EC 2.5.1.47, 2.5.1.49, 4.2.99.8), encoded by k141_18_447 or k141_18_584.
- O-Acetyl-L-serine + Thiosulfate → Acetate + S-Sulfo-L-cysteine in the cytosol. O-acetyl-L-serine sulfhydrylase (EC 2.5.1.47), encoded by k141_18_361 or k141_18_584.
- 2 Reduced glutathione + S-Sulfo-L-cysteine → L-Cysteine + Oxidized glutathione + H+ + Sulfite in the cytosol. S-sulfo-L-cysteine sulfite lyase, no gene assigned.

Genes: k141_14_59, k141_18_447, k141_18_584, k141_12_18, k141_16_48, k141_16_68, k141_11_4, k141_18_361, k141_18_413, k141_18_583, k141_7_46, k141_12_59

Subsystem: Cysteine Metabolism